Methane metabolism in Fusobacterium hwasookii ChDC F300
Subsystem of 1307444.5 (emmamglass/Bacterial_Pathogens_GENRE_Database), a genome-scale metabolic model of Fusobacterium hwasookii ChDC F300. It holds 4 reactions and 5 genes.
The model file names no subsystems; reactions are grouped by the subsystem or pathway that their identifiers have in BiGG, VMH, KEGG or MetaCyc, so a group may be only a fragment of its pathway.
Gene identifiers with a prefix, such as fhw:RN87_10330, appear to be sequence matches in KEGG and can belong to other species.

1. Fructose-Bisphosphate Aldolase, Putative (rxn31335_c), EC 4.1.2.13
   Glycerone-phosphate + Glyceraldehyde3-phosphate ⇌ D-fructose-1,6-bisphosphate  (cytosol)
   Genes: fhw:RN87_10330

2. Phosphofructokinase (rxn34257_c), EC 2.7.1.11
   ATP + D-fructose-6-phosphate ⇌ D-fructose-1,6-bisphosphate + ADP + H+  (cytosol)
   Genes: fhw:RN87_05115

3. Fructose-1,6-Bisphosphatase, Putative / D-Fructose-1,6-Bisphosphate 1-Phosphohydrolase, Putative / Fbpase, Putative (rxn31218_c), EC 3.1.3.11
   H2O + D-fructose-1,6-bisphosphate ⇌ Phosphate + D-fructose-6-phosphate  (cytosol)
   Genes: fhw:RN87_08695 or fhw:RN87_07250

4. Formate dehydrogenase (NADP+) (rxn33750_c), EC 1.17.1.10, 1.2.1.43
   NADP + Formate → NADPH + CO2  (cytosol)
   Genes: dov:DSCO28_53000

Genes: fhw:RN87_05115, fhw:RN87_10330, fhw:RN87_08695, fhw:RN87_07250, dov:DSCO28_53000